Organism: Rattus norvegicus
Category: Metabolic

Summary:
A triglyceride (TG, triacylglycerol, TAG, or triacylglyceride) is an ester derived from glycerol and three fatty acids. Triglycerides are the main constituents of body fat in humans and other animals, as well as vegetable fat. They are also present in the blood to enable the bidirectional transference of adipose fat and blood glucose from the liver, and are a major component of human skin oils (Wikipedia). De novo biosynthesis of triglycerides is also known as the phosphatidic acid pathway, and it is mainly associated with the liver and adipose tissue. All membrane-localized enzymes are coloured dark green in the image. First, dihydroxyacetone phosphate (or glycerone phosphate) from glycolysis is used by the cytosolic enzyme glycerol-3-phosphate dehydrogenase [NAD(+)] to synthesize sn-glycerol 3-phosphate. Second, the mitochondrial outer membrane enzyme glycerol-3-phosphate acyltransferase esterifies an acyl-group to the sn-1 position of sn-glycerol 3-phosphate to form 1-acyl-sn-glycerol 3-phosphate (lysophosphatidic acid or LPA). The next three steps are localized to the endoplasmic reticulum membrane. The enzyme 1-acyl-sn-glycerol-3-phosphate acyltransferase converts LPA into phosphatidic acid (1,2-diacyl-sn-glycerol 3-phosphate) by esterifying an acyl-group to the sn-2 position of the glycerol backbone. Next, magnesium-dependent phosphatidate phosphatase catalyzes the conversion of phosphatidic acid into diacylglycerol. Last, the enzyme diacylglycerol O-acyltransferase synthesizes triacylglycerol from diacylglycerol and a fatty acyl-CoA.

Reactions and transport:
1. NADH + Dihydroxyacetone phosphate + Hydrogen Ion => NAD + Glycerol 3-phosphate; enzyme: Glycerol-3-phosphate dehydrogenase [NAD(+)], cytoplasmic (Gpd1l)
2. Heneicosanoyl-CoA + Glycerol 3-phosphate => Coenzyme A + LPA(21:0/0:0); enzyme: Glycerol-3-phosphate acyltransferase 2, mitochondrial (Gpat2)
3. Transport: LPA(21:0/0:0) [Mitochondrial Outer Membrane] => LPA(21:0/0:0) [Endoplasmic Reticulum Membrane]
4. LPA(21:0/0:0) + Isoheptadecanoyl-CoA => Coenzyme A + PA(21:0/i-17:0); enzyme: 1-acylglycerol-3-phosphate O-acyltransferase 1
5. Water + PA(21:0/i-17:0) => DG(21:0/i-17:0/0:0) + Phosphate; enzyme: Lipin 2
6. DG(21:0/i-17:0/0:0) + Isononadecanoyl-CoA => Coenzyme A + TG(21:0/i-17:0/i-19:0); enzyme: Diacylglycerol O-acyltransferase (Dgat1)

Linked pathways:
Glycolysis via Dihydroxyacetone phosphate

Proteins:
Glycerol-3-phosphate dehydrogenase [NAD(+)] (Gpd1l, D3ZAP9); Glycerol-3-phosphate acyltransferase 2, mitochondrial (Gpat2, D3ZI76); 1-acylglycerol-3-phosphate O-acyltransferase 1; Lipin 2; Diacylglycerol O-acyltransferase 1 (Dgat1, Q9ERM3)

Metabolites:
Coenzyme A; DG(21:0/i-17:0/0:0); Dihydroxyacetone phosphate; Glycerol 3-phosphate; Heneicosanoyl-CoA; Hydrogen Ion; Isoheptadecanoyl-CoA; Isononadecanoyl-CoA; LPA(21:0/0:0); NAD; NADH; PA(21:0/i-17:0); Phosphate; TG(21:0/i-17:0/i-19:0); Water

Pathway: De Novo Triacylglycerol Biosynthesis TG(21:0/i-17:0/i-19:0) (SMP0106027, PW107068)